Heme synthesis in Helicobacter pylori NQ4076
Subsystem of AGORA2 Helicobacter pylori NQ4076, a genome-scale metabolic model of Helicobacter pylori NQ4076, version 2.01. It holds 8 reactions and 8 genes.
Reactions are grouped by the subsystem they have in other AGORA2 strains.

1. Ferrochelatase, Cytosol
   Fe2+ + Protoporphyrin => 2 proton + Protoheme  (cytoplasm)
   Genes: DV70_RS03100

2. glutamate-1-semialdehyde aminotransferase, EC 5.4.3.8
   L-Glutamate 1-semialdehyde <=> 5-Amino-4-oxopentanoate  (cytoplasm)
   Genes: DV70_RS04140

3. Porphobilinogen Synthase, EC 4.2.1.24
   2 5-Amino-4-oxopentanoate => 2 Water + proton + Porphobilinogen  (cytoplasm)
   Genes: DV70_RS02670

4. Hydroxymethylbilane Synthase, EC 2.5.1.61, 4.3.1.8
   Water + 4 Porphobilinogen => Hydroxymethylbilane + 4 Ammonium  (cytoplasm)
   Genes: DV70_RS03795

5. Uroporphyrinogen-Iii Synthase, EC 4.2.1.75
   Hydroxymethylbilane => Water + Uroporphyrinogen III  (cytoplasm)
   Genes: WP_001207071.1 or DV70_RS07720

6. Uroporphyrinogen Decarboxylase (Uroporphyrinogen Iii), EC 4.1.1.37
   4 proton + Uroporphyrinogen III => 4 Carbon dioxide + Coproporphyrinogen III  (cytoplasm)
   Genes: DV70_RS05490

7. Coproporphyrinogen Oxidase (O2 Required), EC 1.3.3.3
   Coproporphyrinogen III + 2 proton + O2 => 2 Carbon dioxide + 2 Water + Protoporphyrinogen IX  (cytoplasm)
   Genes: DV70_RS07730

8. uroporphyrinogen decarboxylase (uroporphyrinogen I), EC 4.1.1.37
   UroporphyrinogenI + 4 proton => 4 Carbon dioxide + Coproporphyrinogen I  (cytoplasm)
   Genes: DV70_RS05490

Genes: DV70_RS07730, DV70_RS03100, DV70_RS04140, DV70_RS03795, DV70_RS02670, WP_001207071.1, DV70_RS07720, DV70_RS05490